One subsystem of ArabidopsisJuvenileLeafModel (emilpaulitz/PCM), a genome-scale metabolic model of Arabidopsis thaliana: 3 reactions and 5 genes.

1. Methylmalonate-semialdehyde dehydrogenase (acylating), EC 1.2.1.27
   NAD+ + H2O + methylmalonate-semialdehyde + CoA => propionyl-CoA + NADH + 2 H+ + HCO3-  (endoplasmic_reticulum)
   Genes: ALDH3H1 [AT1G44170] or ALDH3F1 [AT4G36250] or ALDH2B7 [AT1G23800] or ALDH2B4 [AT3G48000] or ALDH6B2 [AT2G14170]

2. Methylmalonate-semialdehyde dehydrogenase (acylating), EC 1.2.1.27
   NAD+ + CoA + methylmalonate-semialdehyde + H2O => NADH + 2 H+ + HCO3- + propionyl-CoA  (mitochondrion)
   Genes: ALDH3H1 [AT1G44170] or ALDH3F1 [AT4G36250] or ALDH2B7 [AT1G23800] or ALDH2B4 [AT3G48000] or ALDH6B2 [AT2G14170]

3. Methylmalonate-semialdehyde dehydrogenase (acylating), EC 1.2.1.27
   H2O + NAD+ + CoA + methylmalonate-semialdehyde => propionyl-CoA + 2 H+ + NADH + HCO3-  (vacuole)
   Genes: ALDH3H1 [AT1G44170] or ALDH3F1 [AT4G36250] or ALDH2B7 [AT1G23800] or ALDH2B4 [AT3G48000] or ALDH6B2 [AT2G14170]

Subsystem: Valine, leucine and Isoleucine degradation/Propanoate metabolism